A KEGG organism pathway
Organism: Nocardioides sp. TF02-7 (Prokaryotes > Bacteria > Actinomycetota > Nocardioides)
The steps and any description are KEGG's general ones. This genome's genes are matched to them by orthology.
Only part of this genome's gene assignments is listed here.

Reactions:
* 2-Hydroxy-2,4-pentadienoate => 4-Hydroxy-2-oxopentanoate. 2-Hydroxy-2,4-pentadienoate + H2O <=> 4-Hydroxy-2-oxopentanoate (R02601, EC 4.2.1.80). Catalysed by 2-keto-4-pentenoate hydratase: MF408_21005.
* 4-Hydroxy-2-oxopentanoate => Acetaldehyde + Pyruvate. Acetaldehyde + Pyruvate <=> 4-Hydroxy-2-oxopentanoate (R00750, EC 4.1.3.39). Catalysed by 4-hydroxy 2-oxovalerate aldolase: dmpG (MF408_08975), dmpG (MF408_21015).
* Crotonoyl-CoA => (S)-3-Hydroxybutanoyl-CoA. (S)-3-Hydroxybutanoyl-CoA <=> Crotonoyl-CoA + H2O (R03026, EC 4.2.1.17). Catalysed by enoyl-CoA hydratase: MF408_01070.
* (S)-3-Hydroxybutanoyl-CoA => Acetoacetyl-CoA. (S)-3-Hydroxybutanoyl-CoA + NADP+ <=> Acetoacetyl-CoA + NADPH + H+ (R01976, EC 1.1.1.157). Catalysed by 3-hydroxybutyryl-CoA dehydrogenase: MF408_15375.
* Acetoacetyl-CoA => Acetyl-CoA. 2 Acetyl-CoA <=> CoA + Acetoacetyl-CoA (R00238, EC 2.3.1.9). Catalysed by acetyl-CoA C-acetyltransferase: MF408_16650.

Name of this pathway: Benzoate degradation - Nocardioides sp. TF02-7
KEGG pathway nof00362
Class: Metabolism > Xenobiotics biodegradation and metabolism
